One subsystem of AGORA2 Blautia nov ERR1022275, a genome-scale metabolic model of Blautia nov ERR1022275, version 2.01: 14 reactions and 1 gene.

reaction | equation | compartment | EC | gene rule | PMID
Chorismate pyruvate lyase | chorismate -> 4-hydroxybenzoate + Pyruvate | cytosol | 4.1.3.40 | - | -
Hydroxybenzoate octaprenyltransferase | 4-hydroxybenzoate + all-trans-Octaprenyl diphosphate -> 3-Octaprenyl-4-hydroxybenzoate + Diphosphate | cytosol | 2.5.1.39 | - | -
Octaprenyl-hydroxybenzoate decarboxylase | 3-Octaprenyl-4-hydroxybenzoate + H+ -> 2-Octaprenylphenol + CO2 | cytosol | 4.1.1.- | - | -
2-Octaprenylphenol hydroxylase (anaerobic) | 2-Octaprenylphenol + 2 ATP + 3 H2O + NAD+ -> 2-Octaprenyl-6-hydroxyphenol + 2 ADP + 3 H+ + NADH + 2 phosphate | cytosol | - | - | -
2-octaprenyl-6-hydroxyphenol methylase | 2-Octaprenyl-6-hydroxyphenol + S-Adenosyl-L-methionine -> 2-Octaprenyl-6-methoxyphenol + S-Adenosyl-L-homocysteine + H+ | cytosol | 2.1.1.222, 2.1.1.64 | - | -
2-octaprenyl-6-methoxyphenol hydroxylase (anaerobic) | 2-Octaprenyl-6-methoxyphenol + 2 ATP + 3 H2O + NAD+ -> 2-Octaprenyl-6-methoxy-1,4-benzoquinol + 2 ADP + 3 H+ + NADH + 2 phosphate | cytosol | 1.14.13.- | - | -
2-Octaprenyl-6-methoxy-benzoquinol methylase | 2-Octaprenyl-6-methoxy-1,4-benzoquinol + S-Adenosyl-L-methionine -> 2-Octaprenyl-3-methyl-6-methoxy- 1,4-benzoquinol + S-Adenosyl-L-homocysteine + H+ | cytosol | 2.1.1.201 | - | -
2-Octaprenyl-3-methyl-6-methoxy-1,4-benzoquinol hydroxylase (anaerobic) | 2-Octaprenyl-3-methyl-6-methoxy- 1,4-benzoquinol + 2 ATP + 3 H2O + NAD+ -> 2-Octaprenyl-3-methyl-5-hydroxy-6-methoxy-1,4-benzoquinol + 2 ADP + 3 H+ + NADH + 2 phosphate | cytosol | 1.14.13.- | - | -
3-Dimethylubiquinonol 3-methyltransferase | 2-Octaprenyl-3-methyl-5-hydroxy-6-methoxy-1,4-benzoquinol + S-Adenosyl-L-methionine -> S-Adenosyl-L-homocysteine + H+ + Ubiquinol-8 | cytosol | 2.1.1.64 | - | -
S-adenosylmethione:2-demthylmenaquinone methyltransferase (menaquinone 7), reversed | S-Adenosyl-L-homocysteine + H+ + Menaquinone 7 -> 2-Demethylmenaquinone 7 + S-Adenosyl-L-methionine | cytosol | 2.1.1.163 | - | -
1,4-dihydroxy-2-naphthoate polyprenyltransferase | 2-Demethylmenaquinone 7 + CO2 + NADH + Diphosphate -> 1,4-Dihydroxy-2-naphthoate + all-trans-Heptaprenyl diphosphate + NAD+ | cytosol | 2.5.1.74 | - | -
1,4-dihydroxy-2-naphthoate octaprenyltransferase | 1,4-Dihydroxy-2-naphthoate + H+ + all-trans-Octaprenyl diphosphate -> 2-Demethylmenaquinol 8 + CO2 + Diphosphate | cytosol | 2.5.1.74 | - | -
S-adenosylmethione:2-demthylmenaquinole methyltransferase (menaquinone 8) | 2-Demethylmenaquinol 8 + S-Adenosyl-L-methionine -> S-Adenosyl-L-homocysteine + H+ + Menaquinol 8 | cytosol | 2.1.1.163 | - | -
2-succinyl-5-enolpyruvyl-6-hydroxy-3-cyclohexene-1-carboxylic-acid synthase | 2-Oxoglutarate + H+ + Isochorismate -> 2-Succinyl-5-enolpyruvyl-6-hydroxy-3-cyclohexene-1-carboxylate + CO2 | cytosol | 2.2.1.9 | ERR1022275.contigs.RAST.CDS.461 | -

Subsystem: Ubiquinone and other terpenoid-quinone biosynthesis